Taurine and hypotaurine metabolism in Francisella tularensis subsp. tularensis
Subsystem of 119856.8 (emmamglass/PATHGENN), a genome-scale metabolic model of Francisella tularensis subsp. tularensis. It holds 4 reactions and 5 genes.
The model file names no subsystems; reactions are grouped by the subsystem or pathway that their identifiers have in BiGG, VMH, KEGG or MetaCyc, so a group may be only a fragment of its pathway.
Identifiers like achr:C2U31_11105 are KEGG genes, often of other species, which seem to stand in for this genome's matching genes.

- ATP + Acetate <-> Acetylphosphate + ADP in the cytosol. Acetate Kinase (Ec:2.7.2.1) (EC 2.7.2.15), encoded by achr:C2U31_11105 or ftd:AS84_589.
- H+ + 3-Sulfinoalanine -> Hypotaurine + CO2 in the cytosol. 3-Sulfino-L-alanine carboxy-lyase (EC 4.1.1.15, 4.1.1.29), encoded by ftn:FTN_1701.
- H+ + L-Cysteate -> CO2 + Taurine in the cytosol. 3-Sulfo-L-Alanine Carboxy-Lyase (Taurine-Forming) (EC 4.1.1.-, 4.1.1.15, 4.1.1.29), encoded by ftn:FTN_1701.
- (5-L-Glutamyl)-peptide + Taurine <-> 5-Glutamyl-taurine + Peptide in the cytosol. (5-L-Glutamyl)-Peptide:Taurine 5-Glutamyltransferase (EC 2.3.2.2), encoded by fty:CH70_773 or ftr:NE061598_06840.